# Cardiolipin Biosynthesis CL(i-13:0/i-13:0/19:0/23:0) (SMP0558026)

Organism: Bos taurus
Category: Metabolite Pathway / Metabolic
Propagated by homology from SMP0382568

## Summary
Cardiolipin (CL) is an important component of the inner mitochondrial membrane where it constitutes about 20% of the total lipid composition. It is essential for the optimal function of numerous enzymes that are involved in mitochondrial energy metabolism (Wikipedia). Cardiolipin biosynthesis occurs mainly in the mitochondria, but there also exists an alternative synthesis route for CDP-diacylglycerol that takes place in the endoplasmic reticulum. This second route may supplement this pathway. All membrane-localized enzymes are coloured dark green in the image. First, dihydroxyacetone phosphate (or glycerone phosphate) from glycolysis is used by the cytosolic enzyme glycerol-3-phosphate dehydrogenase [NAD(+)] to synthesize sn-glycerol 3-phosphate. Second, the mitochondrial outer membrane enzyme glycerol-3-phosphate acyltransferase esterifies an acyl-group to the sn-1 position of sn-glycerol 3-phosphate to form 1-acyl-sn-glycerol 3-phosphate (lysophosphatidic acid or LPA). Third, the enzyme 1-acyl-sn-glycerol-3-phosphate acyltransferase converts LPA into phosphatidic acid (PA or 1,2-diacyl-sn-glycerol 3-phosphate) by esterifying an acyl-group to the sn-2 position of the glycerol backbone. PA is then transferred to the inner mitochondrial membrane to continue cardiolipin synthesis. Fourth, magnesium-dependent phosphatidate cytidylyltransferase catalyzes the conversion of PA into CDP-diacylglycerol. Fifth, CDP-diacylglycerol--glycerol-3-phosphate 3-phosphatidyltransferase synthesizes phosphatidylglycerophosphate (PGP). Sixth, phosphatidylglycerophosphatase and protein-tyrosine phosphatase dephosphorylates PGP to form phosphatidylglycerol (PG). Last, cardiolipin synthase catalyzes the synthesis of cardiolipin by transferring a phosphatidyl group from a second CDP-diacylglycerol to PG. It requires a divalent metal cation cofactor.

## Proteins
Glycerol-3-phosphate dehydrogenase [NAD(+)], cytoplasmic (GPD1, Q5EA88); Glycerol-3-phosphate dehydrogenase [NAD(+)], cytoplasmic (GPD1, Q2HJE6); Phosphatidate cytidylyltransferase 2 (CDS2, A0JNC1); CDP-diacylglycerol--glycerol-3-phosphate 3-phosphatidyltransferase, mitochondrial (PGS1, Q2KJ28); Glycerol-3-phosphate acyltransferase; 1-Acyl-sn-glycerol-3-phosphate acyltransferase epsilon; Phosphatidylglycerophosphatase and protein-tyrosine phosphatase 1; Cardiolipin synthase

## Genes in the diagram
GPAM, AGPAT4, PTPMT1, CRLS1

## Metabolites
CDP-DG(i-13:0/i-13:0); Coenzyme A; Cytidine monophosphate; Cytidine triphosphate; Dihydroxyacetone phosphate; Glycerol 3-phosphate; Hydrogen Ion; Isotridecanoyl-CoA; LysoPA(i-13:0/0:0); NAD; NADH; PA(i-13:0/i-13:0); PG(16:0/16:0); PGP(i-13:0/i-13:0); Phosphate; Pyrophosphate; Water

## Reactions among these elements
1. Dihydroxyacetone phosphate + NADH => Glycerol 3-phosphate + NAD; catalysed by Glycerol-3-phosphate dehydrogenase [NAD(+)], cytoplasmic (GPD1)
2. Isotridecanoyl-CoA + Glycerol 3-phosphate => Coenzyme A + LysoPA(i-13:0/0:0); catalysed by Glycerol-3-phosphate acyltransferase
3. LysoPA(i-13:0/0:0) + Isotridecanoyl-CoA => PA(i-13:0/i-13:0) + Coenzyme A; catalysed by 1-Acyl-sn-glycerol-3-phosphate acyltransferase epsilon
4. Cytidine triphosphate + PA(i-13:0/i-13:0) => Pyrophosphate + CDP-DG(i-13:0/i-13:0); catalysed by Phosphatidate cytidylyltransferase 2
5. CDP-DG(i-13:0/i-13:0) + Glycerol 3-phosphate => PGP(i-13:0/i-13:0) + Cytidine monophosphate; catalysed by CDP-diacylglycerol--glycerol-3-phosphate 3-phosphatidyltransferase, mitochondrial

## References
PMID 16305752, PMID 16276094, PMID 19393038